One subsystem of Path2Models BMID000000141956, a genome-scale metabolic model of Methylobacillus flagellatus (strain KT / ATCC 51484 / DSM 6875): 7 reactions and 9 genes.
The model assigns no subsystems; reactions are grouped by the KEGG pathway of their KEGG reaction, so a group may be only a fragment of its pathway. Arrows are two-way because the pipeline did not curate directions.

- alpha-D-glucose 6-phosphate(2-) <-> alpha-D-glucose 1-phosphate(2-) in the intracellular. alpha-D-Glucose 1-phosphate 1,6-phosphomutase (EC 5.4.2.10, 5.4.2.2, 5.4.2.5, 5.4.2.6, 5.4.2.8), encoded by Mfla_1921 or Mfla_1925 or MetaCyc_GHWJ_1971_MONOMER.
- H(+) + diphosphate(3-) + UDP-D-glucose(2-) <-> H(+) + UTP (3-) + alpha-D-glucose 1-phosphate(2-) in the intracellular. UTP:alpha-D-glucose-1-phosphate uridylyltransferase (EC 2.7.7.9), encoded by Mfla_1279 or MetaCyc_GHWJ_1308_MONOMER.
- alpha-D-galactose 1-phosphate(2-) + UDP-D-glucose(2-) <-> alpha-D-glucose 1-phosphate(2-) + UDP-alpha-D-galactose in the intracellular. UDP-glucose:alpha-D-galactose-1-phosphate uridylyltransferase (EC 2.7.7.12), no gene assigned.
- UDP-D-glucose(2-) <-> UDP-alpha-D-galactose in the intracellular. UDP-glucose 4-epimerase (EC 5.1.3.2), encoded by Mfla_2007 or MetaCyc_GHWJ_2056_MONOMER.
- UDP-alpha-D-galactose <-> UDP-alpha-D-galactofuranose in the intracellular. UDP-D-galactopyranose furanomutase (EC 5.4.99.9), encoded by MetaCyc_GHWJ_1221_MONOMER.
- H(+) + alpha-D-glucose 6-phosphate(2-) + ADP <-> ATP + alpha-D-glucose in the intracellular. ATP:alpha-D-glucose 6-phosphotransferase (EC 2.7.1.1, 2.7.1.2), encoded by Mfla_1371.
- H2O + alpha-D-glucose 6-phosphate(2-) <-> phosphate + alpha-D-glucose in the intracellular. alpha-D-Glucose 6-phosphate phosphohydrolase (EC 3.1.3.9), encoded by Mfla_1371.

Subsystem: Galactose metabolism